iCN718 strain model 470.2122: Valine, leucine and isoleucine degradation
Organism: Acinetobacter baumannii strain 470.2122
14 reactions and 27 genes.

reaction | equation | compartment | EC | gene rule | PMID
BCTA: Branched-chain-amino-acid transaminase | (S)-3-Methyl-2-oxopentanoate + L-Glutamate <-> 2-Oxoglutarate + L-Isoleucine | cytosol | - | ABAYE0577 | -
ACCDH | Butanoyl-CoA + Flavin adenine dinucleotide oxidized <-> 3-Methylbut-2-enoyl-CoA + Flavin adenine dinucleotide reduced | cytosol | - | (ABAYE0476 or ABAYE2013) or ABAYE2288 | -
HVE | 3-Hydroxyisovaleryl-CoA <-> 3-Methylbut-2-enoyl-CoA + H2O | cytosol | - | - | -
MCTC_1 | 3-Methylbut-2-enoyl-CoA + ATP C10H12N5O13P3 + Bicarbonate -> 3-Methylglutaconyl-CoA + ADP C10H12N5O10P2 + Phosphate | cytosol | - | ABAYE3079 | -
HACDH | H+ + (S)-Methylmalonate semialdehyde + Nicotinamide adenine dinucleotide - reduced <-> S-3-hydroxyisobutyrate + Nicotinamide adenine dinucleotide | cytosol | - | ABAYE1411 or ABAYE2460 or ABAYE3470 | -
HIBUTD | S-3-hydroxyisobutyrate + Nicotinamide adenine dinucleotide -> H+ + Malonate semialdehyde + Nicotinamide adenine dinucleotide - reduced | cytosol | - | ABAYE3767 | -
MADH | (S)-Methylmalonate semialdehyde + Nicotinamide adenine dinucleotide -> CO2 + Methylmalonate + Nicotinamide adenine dinucleotide - reduced | cytosol | - | ABAYE1028 or ABAYE1460 or ABAYE2333 or ABAYE2837 | -
FADE233: R02661 | Flavin adenine dinucleotide oxidized + Isobutyryl-CoA <-> 2-Methylprop-2-enoyl-CoA + Flavin adenine dinucleotide reduced | cytosol | - | ABAYE0476 or ABAYE2013 | -
ECOAH12: 3-hydroxyacyl-CoA dehydratase (3-hydroxyisobutyryl-CoA) (mitochondria) | 2-Methylprop-2-enoyl-CoA + H2O -> (S)-3-Hydroxyisobutyryl-CoA | cytosol | 4.2.1.17 | ABAYE0482 or ABAYE0915 or ABAYE2065 or ABAYE2290 or ABAYE2304 or ABAYE2311 or ABAYE2369 or ABAYE2370 or ABAYE2852 or ABAYE3186 or ABAYE3763 or ABAYE3764 | -
ACOADH1: 2-oxoisovalerate dehydrogenase (acylating; 3-methyl-2-oxopentanoate) | 2-Methylbutanoyl-CoA + Flavin adenine dinucleotide oxidized <-> Trans-2-Methylbut-2-enoyl-CoA + Flavin adenine dinucleotide reduced | cytosol | 1.3.99.3 | ABAYE0476 or ABAYE2013 | -
ECOAH9ir: 2 Methylprop 2 enoyl CoA  2 Methylbut 2 enoyl CoA | Trans-2-Methylbut-2-enoyl-CoA + H2O -> (S)-3-Hydroxy-2-methylbutyryl-CoA | cytosol | 4.2.1.17 | ABAYE0482 or ABAYE0915 or ABAYE2065 or ABAYE2290 or ABAYE2304 or ABAYE2311 or ABAYE2369 or ABAYE2370 or ABAYE2852 or ABAYE3186 or ABAYE3763 or ABAYE3764 | -
HACD9: 3 hydroxyacyl CoA dehydrogenase  2 Methylacetoacetyl CoA | (S)-3-Hydroxy-2-methylbutyryl-CoA + Nicotinamide adenine dinucleotide <-> 2-Methyl-3-acetoacetyl-CoA + H+ + Nicotinamide adenine dinucleotide - reduced | cytosol | 1.1.1.178, 1.1.1.35 | ABAYE1411 or ABAYE2460 or ABAYE3470 | -
MACCOAT: 2-Methylacetyl-CoA thiolase | 2-Methyl-3-acetoacetyl-CoA + Coenzyme A -> Acetyl-CoA + Propanoyl-CoA | cytosol | 2.3.1.16, 2.3.1.9 | ABAYE3471 | -
OOAP | L-Alanine + (S)-Methylmalonate semialdehyde <-> L-3-Aminoisobutanoate + Pyruvate | cytosol | - | ABAYE1295 | -

Genes: ABAYE0482, ABAYE0915, ABAYE2065, ABAYE2290, ABAYE2304, ABAYE2311, ABAYE2369, ABAYE2370, ABAYE2852, ABAYE3186, ABAYE3763, ABAYE3764, ABAYE1411, ABAYE2460, ABAYE3470, ABAYE0577, ABAYE3767, ABAYE0476, ABAYE2013, ABAYE2288, ABAYE1028, ABAYE1460, ABAYE2333, ABAYE2837, ABAYE3471, ABAYE1295, ABAYE3079